modelPP_PH20 (edkerk/pcSecYeastSpecies): Reactions with no subsystem (part 42 of 115)
Organism: Komagataella phaffii GS115
18090 reactions and 849 genes.

8170. r_PAS_chr3_0929_SP_degradation
   23 H2O + 23 ATP + PAS_chr3_0929_sp -> 23 H+ + 23 Phosphate + 23 ADP + L-Methionine + L-Serine + L-Alanine + L-Asparagine + L-Phenylalanine + L-Tyrosine + L-Threonine + L-Cysteine + 5 L-Leucine + L-Histidine + 2 L-Valine + 2 L-Isoleucine  (cytoplasm)

8171. r_PAS_chr3_0937_subunit_degradation
   655 H2O + 655 ATP + PAS_chr3_0937_subunit -> 655 H+ + 655 Phosphate + 19 L-Glutamine + 32 L-Glutamate + 655 ADP + 9 L-Methionine + 45 L-Serine + 35 L-Alanine + 33 L-Aspartate + 27 Glycine + 34 L-Asparagine + 22 L-Arginine + 2 L-Tryptophan + 28 L-Phenylalanine + 33 L-Lysine + 19 L-Tyrosine + 20 L-Threonine + 4 L-Cysteine + 49 L-Leucine + 7 L-Histidine + 35 L-Valine + 23 L-Proline + 29 L-Isoleucine  (cytoplasm)

8172. r_PAS_chr3_0942_subunit_degradation
   144 H2O + 144 ATP + PAS_chr3_0942_subunit -> 144 H+ + 144 Phosphate + 8 L-Glutamine + 4 L-Glutamate + 144 ADP + 7 L-Methionine + 4 L-Serine + 7 L-Alanine + 9 L-Aspartate + 8 Glycine + 6 L-Asparagine + 5 L-Arginine + 2 L-Tryptophan + 6 L-Phenylalanine + 6 L-Lysine + 3 L-Tyrosine + 6 L-Threonine + 9 L-Cysteine + 6 L-Leucine + L-Histidine + 5 L-Valine + 6 L-Proline + 4 L-Isoleucine  (cytoplasm)

8173. r_PAS_chr3_0944_SP_degradation
   27 H2O + 27 ATP + PAS_chr3_0944_sp -> 27 H+ + 27 Phosphate + 27 ADP + L-Methionine + 2 L-Serine + L-Alanine + L-Arginine + L-Tyrosine + 3 L-Threonine + L-Cysteine + 6 L-Leucine + 2 L-Valine + 3 L-Isoleucine  (cytoplasm)

8174. r_PAS_chr3_0957_SP_degradation
   27 H2O + 27 ATP + PAS_chr3_0957_sp -> 27 H+ + 27 Phosphate + 2 L-Glutamine + 3 L-Glutamate + 27 ADP + L-Methionine + 3 L-Serine + 2 L-Lysine + L-Threonine + 5 L-Leucine + 2 L-Valine + 2 L-Isoleucine  (cytoplasm)

8175. r_PAS_chr3_0975_subunit_degradation
   361 H2O + 361 ATP + PAS_chr3_0975_subunit -> 361 H+ + 361 Phosphate + 10 L-Glutamine + 12 L-Glutamate + 361 ADP + 4 L-Methionine + 13 L-Serine + 30 L-Alanine + 15 L-Aspartate + 26 Glycine + 15 L-Asparagine + 12 L-Arginine + L-Tryptophan + 16 L-Phenylalanine + 19 L-Lysine + 4 L-Tyrosine + 13 L-Threonine + 7 L-Cysteine + 22 L-Leucine + 4 L-Histidine + 29 L-Valine + 10 L-Proline + 17 L-Isoleucine  (cytoplasm)

8176. r_PAS_chr3_0999_SP_degradation
   27 H2O + 27 ATP + PAS_chr3_0999_sp -> 27 H+ + 27 Phosphate + 2 L-Glutamine + 27 ADP + L-Methionine + L-Serine + L-Alanine + 2 L-Aspartate + 3 L-Phenylalanine + 2 L-Tyrosine + L-Threonine + 3 L-Leucine + 2 L-Histidine + L-Proline + 2 L-Isoleucine  (cytoplasm)

8177. r_PAS_chr3_1012_subunit_degradation
   399 H2O + 399 ATP + PAS_chr3_1012_subunit -> 399 H+ + 399 Phosphate + 16 L-Glutamine + 24 L-Glutamate + 399 ADP + 7 L-Methionine + 21 L-Serine + 21 L-Alanine + 13 L-Aspartate + 23 Glycine + 11 L-Asparagine + 14 L-Arginine + 10 L-Phenylalanine + 24 L-Lysine + 18 L-Tyrosine + 15 L-Threonine + 5 L-Cysteine + 27 L-Leucine + 3 L-Histidine + 17 L-Valine + 10 L-Proline + 29 L-Isoleucine  (cytoplasm)

8178. r_PAS_chr3_1021_subunit_degradation
   767 H2O + 767 ATP + PAS_chr3_1021_subunit -> 767 H+ + 767 Phosphate + 15 L-Glutamine + 32 L-Glutamate + 767 ADP + 14 L-Methionine + 48 L-Serine + 34 L-Alanine + 37 L-Aspartate + 50 Glycine + 25 L-Asparagine + 22 L-Arginine + 5 L-Tryptophan + 19 L-Phenylalanine + 42 L-Lysine + 18 L-Tyrosine + 45 L-Threonine + 6 L-Cysteine + 51 L-Leucine + 15 L-Histidine + 47 L-Valine + 32 L-Proline + 34 L-Isoleucine  (cytoplasm)

8179. r_PAS_chr3_1033_SP_degradation
   22 H2O + 22 ATP + PAS_chr3_1033_sp -> 22 H+ + 22 Phosphate + 22 ADP + L-Methionine + L-Serine + 3 L-Alanine + 3 Glycine + L-Threonine + L-Cysteine + 2 L-Leucine + 4 L-Valine + L-Isoleucine  (cytoplasm)

8180. r_PAS_chr3_1040_SP_degradation
   27 H2O + 27 ATP + PAS_chr3_1040_sp -> 27 H+ + 27 Phosphate + 27 ADP + L-Methionine + 2 L-Serine + 4 L-Alanine + L-Aspartate + 2 Glycine + 2 L-Phenylalanine + L-Tyrosine + 2 L-Cysteine + L-Leucine + L-Valine + 2 L-Proline + 2 L-Isoleucine  (cytoplasm)

8181. r_PAS_chr3_1088_subunit_degradation
   865 H2O + 865 ATP + PAS_chr3_1088_subunit -> 865 H+ + 865 Phosphate + 24 L-Glutamine + 59 L-Glutamate + 865 ADP + 15 L-Methionine + 49 L-Serine + 28 L-Alanine + 37 L-Aspartate + 38 Glycine + 31 L-Asparagine + 40 L-Arginine + 4 L-Tryptophan + 23 L-Phenylalanine + 60 L-Lysine + 25 L-Tyrosine + 44 L-Threonine + 3 L-Cysteine + 74 L-Leucine + 13 L-Histidine + 44 L-Valine + 19 L-Proline + 37 L-Isoleucine  (cytoplasm)

8182. r_PAS_chr3_1099_SP_degradation
   27 H2O + 27 ATP + PAS_chr3_1099_sp -> 27 H+ + 27 Phosphate + 2 L-Glutamate + 27 ADP + L-Methionine + L-Serine + L-Alanine + L-Aspartate + 2 Glycine + L-Phenylalanine + 2 L-Lysine + L-Tyrosine + L-Threonine + 3 L-Leucine + L-Valine + 2 L-Proline + 2 L-Isoleucine  (cytoplasm)

8183. r_PAS_chr3_1110_subunit_degradation
   642 H2O + 642 ATP + PAS_chr3_1110_subunit -> 642 H+ + 642 Phosphate + 24 L-Glutamine + 27 L-Glutamate + 642 ADP + 11 L-Methionine + 29 L-Serine + 17 L-Alanine + 25 L-Aspartate + 39 Glycine + 30 L-Asparagine + 30 L-Arginine + 2 L-Tryptophan + 25 L-Phenylalanine + 40 L-Lysine + 13 L-Tyrosine + 24 L-Threonine + 7 L-Cysteine + 60 L-Leucine + 13 L-Histidine + 27 L-Valine + 12 L-Proline + 40 L-Isoleucine  (cytoplasm)

8184. r_PAS_chr3_1111_subunit_degradation
   347 H2O + 347 ATP + PAS_chr3_1111_subunit -> 347 H+ + 347 Phosphate + 15 L-Glutamine + 13 L-Glutamate + 347 ADP + 10 L-Methionine + 19 L-Serine + 15 L-Alanine + 14 L-Aspartate + 12 Glycine + 11 L-Asparagine + 17 L-Arginine + 4 L-Tryptophan + 6 L-Phenylalanine + 19 L-Lysine + 10 L-Tyrosine + 15 L-Threonine + 15 L-Cysteine + 28 L-Leucine + 5 L-Histidine + 12 L-Valine + 14 L-Proline + 14 L-Isoleucine  (cytoplasm)

8185. r_PAS_chr3_1119_subunit_degradation
   169 H2O + 169 ATP + PAS_chr3_1119_subunit -> 169 H+ + 169 Phosphate + 4 L-Glutamine + 10 L-Glutamate + 169 ADP + 3 L-Methionine + 16 L-Serine + 8 L-Alanine + 9 L-Aspartate + 2 Glycine + 6 L-Asparagine + 6 L-Arginine + L-Tryptophan + 5 L-Phenylalanine + 7 L-Lysine + 6 L-Tyrosine + 9 L-Threonine + 13 L-Leucine + L-Histidine + 6 L-Valine + 7 L-Proline + 12 L-Isoleucine  (cytoplasm)

8186. r_PAS_chr3_1132_subunit_degradation
   564 H2O + 564 ATP + PAS_chr3_1132_subunit -> 564 H+ + 564 Phosphate + 15 L-Glutamine + 31 L-Glutamate + 564 ADP + 10 L-Methionine + 30 L-Serine + 28 L-Alanine + 18 L-Aspartate + 24 Glycine + 17 L-Asparagine + 20 L-Arginine + 5 L-Tryptophan + 26 L-Phenylalanine + 28 L-Lysine + 20 L-Tyrosine + 22 L-Threonine + 9 L-Cysteine + 37 L-Leucine + 7 L-Histidine + 28 L-Valine + 28 L-Proline + 32 L-Isoleucine  (cytoplasm)

8187. r_PAS_chr3_1133_subunit_degradation
   858 H2O + 858 ATP + PAS_chr3_1133_subunit -> 858 H+ + 858 Phosphate + 28 L-Glutamine + 58 L-Glutamate + 858 ADP + 11 L-Methionine + 69 L-Serine + 32 L-Alanine + 26 L-Aspartate + 25 Glycine + 39 L-Asparagine + 27 L-Arginine + 7 L-Tryptophan + 30 L-Phenylalanine + 58 L-Lysine + 26 L-Tyrosine + 37 L-Threonine + 15 L-Cysteine + 55 L-Leucine + 12 L-Histidine + 38 L-Valine + 30 L-Proline + 38 L-Isoleucine  (cytoplasm)

8188. r_PAS_chr3_1142_SP_degradation
   19 H2O + 19 ATP + PAS_chr3_1142_sp -> 19 H+ + 19 Phosphate + L-Glutamine + 19 ADP + 2 L-Methionine + L-Serine + 2 L-Alanine + L-Tryptophan + 2 L-Phenylalanine + L-Threonine + L-Cysteine + 4 L-Isoleucine  (cytoplasm)

8189. r_PAS_chr3_1162_SP_degradation
   27 H2O + 27 ATP + PAS_chr3_1162_sp -> 27 H+ + 27 Phosphate + 27 ADP + L-Methionine + 2 L-Serine + 4 L-Alanine + Glycine + L-Asparagine + 3 L-Arginine + 2 L-Phenylalanine + L-Threonine + L-Leucine + 2 L-Valine + 3 L-Isoleucine  (cytoplasm)

8190. r_PAS_chr3_1188_subunit_degradation
   499 H2O + 499 ATP + PAS_chr3_1188_subunit -> 499 H+ + 499 Phosphate + 15 L-Glutamine + 21 L-Glutamate + 499 ADP + 5 L-Methionine + 31 L-Serine + 25 L-Alanine + 19 L-Aspartate + 27 Glycine + 22 L-Asparagine + 25 L-Arginine + 25 L-Phenylalanine + 24 L-Lysine + 19 L-Tyrosine + 19 L-Threonine + 26 L-Leucine + 8 L-Histidine + 31 L-Valine + 16 L-Proline + 27 L-Isoleucine  (cytoplasm)

8191. r_PAS_chr3_1199_subunit_degradation
   236 H2O + 236 ATP + PAS_chr3_1199_subunit -> 236 H+ + 236 Phosphate + 8 L-Glutamine + 9 L-Glutamate + 236 ADP + 4 L-Methionine + 15 L-Serine + 8 L-Alanine + 8 L-Aspartate + 14 Glycine + 8 L-Asparagine + 10 L-Arginine + L-Tryptophan + 5 L-Phenylalanine + 16 L-Lysine + 8 L-Tyrosine + 11 L-Threonine + 16 L-Leucine + 2 L-Histidine + 16 L-Valine + 16 L-Proline + 8 L-Isoleucine  (cytoplasm)

8192. r_PAS_chr3_1201_SP_degradation
   27 H2O + 27 ATP + PAS_chr3_1201_sp -> 27 H+ + 27 Phosphate + L-Glutamine + 3 L-Glutamate + 27 ADP + L-Methionine + 4 L-Alanine + L-Aspartate + 3 Glycine + L-Arginine + L-Phenylalanine + L-Lysine + L-Tyrosine + 2 L-Threonine + L-Leucine + L-Histidine  (cytoplasm)

8193. r_PAS_chr3_1236_SP_degradation
   27 H2O + 27 ATP + PAS_chr3_1236_sp -> 27 H+ + 27 Phosphate + 27 ADP + L-Methionine + 2 L-Alanine + 2 Glycine + L-Asparagine + 2 L-Phenylalanine + 2 L-Tyrosine + 4 L-Threonine + 5 L-Leucine + L-Valine + L-Isoleucine  (cytoplasm)

8194. r_PAS_chr4_0011_subunit_degradation
   712 H2O + 712 ATP + PAS_chr4_0011_subunit -> 712 H+ + 712 Phosphate + 21 L-Glutamine + 29 L-Glutamate + 712 ADP + 15 L-Methionine + 40 L-Serine + 49 L-Alanine + 11 L-Aspartate + 44 Glycine + 22 L-Asparagine + 17 L-Arginine + 8 L-Tryptophan + 43 L-Phenylalanine + 28 L-Lysine + 24 L-Tyrosine + 32 L-Threonine + 12 L-Cysteine + 53 L-Leucine + 3 L-Histidine + 35 L-Valine + 17 L-Proline + 46 L-Isoleucine  (cytoplasm)

8195. r_PAS_chr4_0018_subunit_degradation
   143 H2O + 143 ATP + PAS_chr4_0018_subunit -> 143 H+ + 143 Phosphate + 2 L-Glutamine + 7 L-Glutamate + 143 ADP + 4 L-Methionine + 5 L-Serine + 9 L-Alanine + 4 L-Aspartate + 13 Glycine + 4 L-Asparagine + 4 L-Arginine + L-Tryptophan + 3 L-Phenylalanine + 16 L-Lysine + 6 L-Tyrosine + 8 L-Threonine + 2 L-Cysteine + 8 L-Leucine + 3 L-Histidine + 4 L-Valine + 6 L-Proline + 2 L-Isoleucine  (cytoplasm)

8196. r_PAS_chr4_0021_SP_degradation
   42 H2O + 42 ATP + PAS_chr4_0021_sp -> 42 H+ + 42 Phosphate + 42 ADP + L-Methionine + 5 L-Serine + 2 L-Alanine + 4 Glycine + L-Asparagine + L-Arginine + 6 L-Phenylalanine + L-Lysine + L-Tyrosine + L-Threonine + 5 L-Leucine + L-Histidine + 2 L-Valine + L-Proline + L-Isoleucine  (cytoplasm)

8197. r_PAS_chr4_0055_SP_degradation
   27 H2O + 27 ATP + PAS_chr4_0055_sp -> 27 H+ + 27 Phosphate + 27 ADP + L-Methionine + 5 L-Serine + 2 L-Alanine + 3 Glycine + L-Asparagine + L-Lysine + 4 L-Leucine + L-Valine + L-Proline + 2 L-Isoleucine  (cytoplasm)

8198. r_PAS_chr4_0063_SP_degradation
   27 H2O + 27 ATP + PAS_chr4_0063_sp -> 27 H+ + 27 Phosphate + L-Glutamine + 2 L-Glutamate + 27 ADP + L-Methionine + L-Serine + L-Alanine + L-Aspartate + 2 Glycine + 2 L-Asparagine + 4 L-Lysine + 3 L-Threonine + L-Valine + L-Proline + L-Isoleucine  (cytoplasm)

8199. r_PAS_chr4_0101_subunit_degradation
   864 H2O + 864 ATP + PAS_chr4_0101_subunit -> 864 H+ + 864 Phosphate + 35 L-Glutamine + 41 L-Glutamate + 864 ADP + 11 L-Methionine + 55 L-Serine + 36 L-Alanine + 42 L-Aspartate + 31 Glycine + 21 L-Asparagine + 44 L-Arginine + 7 L-Tryptophan + 32 L-Phenylalanine + 39 L-Lysine + 25 L-Tyrosine + 35 L-Threonine + 8 L-Cysteine + 70 L-Leucine + 17 L-Histidine + 42 L-Valine + 41 L-Proline + 34 L-Isoleucine  (cytoplasm)

8200. r_PAS_chr4_0111_SP_degradation
   27 H2O + 27 ATP + PAS_chr4_0111_sp -> 27 H+ + 27 Phosphate + 27 ADP + L-Methionine + 4 L-Serine + L-Alanine + 3 L-Aspartate + Glycine + L-Phenylalanine + L-Lysine + L-Threonine + L-Leucine + 3 L-Histidine + 2 L-Proline + 2 L-Isoleucine  (cytoplasm)

8201. r_PAS_chr4_0120_subunit_degradation
   375 H2O + 375 ATP + PAS_chr4_0120_subunit -> 375 H+ + 375 Phosphate + 10 L-Glutamine + 21 L-Glutamate + 375 ADP + 6 L-Methionine + 17 L-Serine + 21 L-Alanine + 16 L-Aspartate + 14 Glycine + 7 L-Asparagine + 21 L-Arginine + 4 L-Tryptophan + 18 L-Phenylalanine + 18 L-Lysine + 13 L-Tyrosine + 19 L-Threonine + 2 L-Cysteine + 20 L-Leucine + 6 L-Histidine + 24 L-Valine + 23 L-Proline + 10 L-Isoleucine  (cytoplasm)

8202. r_PAS_chr4_0122_subunit_degradation
   630 H2O + 630 ATP + PAS_chr4_0122_subunit -> 630 H+ + 630 Phosphate + 21 L-Glutamine + 23 L-Glutamate + 630 ADP + 13 L-Methionine + 34 L-Serine + 33 L-Alanine + 33 L-Aspartate + 41 Glycine + 21 L-Asparagine + 23 L-Arginine + 2 L-Tryptophan + 27 L-Phenylalanine + 36 L-Lysine + 21 L-Tyrosine + 21 L-Threonine + 4 L-Cysteine + 48 L-Leucine + 8 L-Histidine + 31 L-Valine + 16 L-Proline + 30 L-Isoleucine  (cytoplasm)

8203. r_PAS_chr4_0138_subunit_degradation
   546 H2O + 546 ATP + PAS_chr4_0138_subunit -> 546 H+ + 546 Phosphate + 17 L-Glutamine + 17 L-Glutamate + 546 ADP + 5 L-Methionine + 36 L-Serine + 28 L-Alanine + 27 L-Aspartate + 29 Glycine + 21 L-Asparagine + 19 L-Arginine + 2 L-Tryptophan + 19 L-Phenylalanine + 22 L-Lysine + 17 L-Tyrosine + 24 L-Threonine + 7 L-Cysteine + 42 L-Leucine + 13 L-Histidine + 31 L-Valine + 22 L-Proline + 23 L-Isoleucine  (cytoplasm)

8204. r_PAS_chr4_0142_subunit_degradation
   202 H2O + 202 ATP + PAS_chr4_0142_subunit -> 202 H+ + 202 Phosphate + 6 L-Glutamine + 5 L-Glutamate + 202 ADP + 3 L-Methionine + 13 L-Serine + 11 L-Alanine + 13 L-Aspartate + 8 Glycine + 9 L-Asparagine + 7 L-Arginine + 2 L-Tryptophan + 11 L-Phenylalanine + 12 L-Lysine + 10 L-Tyrosine + 4 L-Threonine + 15 L-Leucine + 3 L-Histidine + 5 L-Valine + 12 L-Proline + 8 L-Isoleucine  (cytoplasm)

8205. r_PAS_chr4_0149_SP_degradation
   27 H2O + 27 ATP + PAS_chr4_0149_sp -> 27 H+ + 27 Phosphate + 27 ADP + L-Methionine + L-Serine + 3 L-Alanine + L-Aspartate + 2 L-Asparagine + L-Phenylalanine + L-Tyrosine + L-Threonine + L-Leucine + 6 L-Valine + 3 L-Isoleucine  (cytoplasm)

8206. r_PAS_chr4_0152_subunit_degradation
   861 H2O + 861 ATP + PAS_chr4_0152_subunit -> 861 H+ + 861 Phosphate + 14 L-Glutamine + 41 L-Glutamate + 861 ADP + 17 L-Methionine + 42 L-Serine + 42 L-Alanine + 42 L-Aspartate + 60 Glycine + 32 L-Asparagine + 32 L-Arginine + 9 L-Tryptophan + 28 L-Phenylalanine + 39 L-Lysine + 31 L-Tyrosine + 41 L-Threonine + 11 L-Cysteine + 48 L-Leucine + 23 L-Histidine + 36 L-Valine + 43 L-Proline + 33 L-Isoleucine  (cytoplasm)

8207. r_PAS_chr4_0153_SP_degradation
   26 H2O + 26 ATP + PAS_chr4_0153_sp -> 26 H+ + 26 Phosphate + L-Glutamate + 26 ADP + L-Methionine + L-Serine + 4 L-Alanine + Glycine + L-Threonine + 5 L-Leucine + 2 L-Valine + L-Proline + 3 L-Isoleucine  (cytoplasm)

8208. r_PAS_chr4_0178_subunit_degradation
   803 H2O + 803 ATP + PAS_chr4_0178_subunit -> 803 H+ + 803 Phosphate + 28 L-Glutamine + 42 L-Glutamate + 803 ADP + 12 L-Methionine + 44 L-Serine + 33 L-Alanine + 40 L-Aspartate + 34 Glycine + 29 L-Asparagine + 30 L-Arginine + 9 L-Tryptophan + 21 L-Phenylalanine + 61 L-Lysine + 21 L-Tyrosine + 34 L-Threonine + 14 L-Cysteine + 49 L-Leucine + 18 L-Histidine + 38 L-Valine + 34 L-Proline + 28 L-Isoleucine  (cytoplasm)

8209. r_PAS_chr4_0198_SP_degradation
   27 H2O + 27 ATP + PAS_chr4_0198_sp -> 27 H+ + 27 Phosphate + L-Glutamate + 27 ADP + L-Methionine + 2 L-Serine + 2 L-Alanine + L-Asparagine + L-Tryptophan + 4 L-Phenylalanine + L-Lysine + 2 L-Tyrosine + 4 L-Leucine + L-Valine + L-Isoleucine  (cytoplasm)

8210. r_PAS_chr4_0210_subunit_degradation
   395 H2O + 395 ATP + PAS_chr4_0210_subunit -> 395 H+ + 395 Phosphate + 8 L-Glutamine + 8 L-Glutamate + 395 ADP + 12 L-Methionine + 18 L-Serine + 36 L-Alanine + 15 L-Aspartate + 34 Glycine + 12 L-Asparagine + 15 L-Arginine + 5 L-Tryptophan + 23 L-Phenylalanine + 25 L-Lysine + 12 L-Tyrosine + 14 L-Threonine + 2 L-Cysteine + 27 L-Leucine + 19 L-Valine + 6 L-Proline + 14 L-Isoleucine  (cytoplasm)

8211. r_PAS_chr4_0213_subunit_degradation
   327 H2O + 327 ATP + PAS_chr4_0213_subunit -> 327 H+ + 327 Phosphate + 8 L-Glutamine + 16 L-Glutamate + 327 ADP + 6 L-Methionine + 24 L-Serine + 20 L-Alanine + 12 L-Aspartate + 23 Glycine + 9 L-Asparagine + 9 L-Arginine + L-Tryptophan + 9 L-Phenylalanine + 19 L-Lysine + 9 L-Tyrosine + 13 L-Threonine + 3 L-Cysteine + 25 L-Leucine + 4 L-Histidine + 24 L-Valine + 6 L-Proline + 13 L-Isoleucine  (cytoplasm)

8212. r_PAS_chr4_0219_subunit_degradation
   283 H2O + 283 ATP + PAS_chr4_0219_subunit -> 283 H+ + 283 Phosphate + 11 L-Glutamine + 19 L-Glutamate + 283 ADP + 3 L-Methionine + 19 L-Serine + 18 L-Alanine + 14 L-Aspartate + 11 Glycine + 13 L-Asparagine + 9 L-Arginine + 2 L-Tryptophan + 9 L-Phenylalanine + 15 L-Lysine + 5 L-Tyrosine + 17 L-Threonine + 4 L-Cysteine + 15 L-Leucine + 3 L-Histidine + 16 L-Valine + 4 L-Proline + 12 L-Isoleucine  (cytoplasm)

8213. r_PAS_chr4_0228_subunit_degradation
   868 H2O + 868 ATP + PAS_chr4_0228_subunit -> 868 H+ + 868 Phosphate + 33 L-Glutamine + 41 L-Glutamate + 868 ADP + 25 L-Methionine + 38 L-Serine + 67 L-Alanine + 33 L-Aspartate + 49 Glycine + 24 L-Asparagine + 29 L-Arginine + 8 L-Tryptophan + 26 L-Phenylalanine + 40 L-Lysine + 12 L-Tyrosine + 42 L-Threonine + 2 L-Cysteine + 47 L-Leucine + 16 L-Histidine + 57 L-Valine + 41 L-Proline + 39 L-Isoleucine  (cytoplasm)

8214. r_PAS_chr4_0229_subunit_degradation
   781 H2O + 781 ATP + PAS_chr4_0229_subunit -> 781 H+ + 781 Phosphate + 19 L-Glutamine + 45 L-Glutamate + 781 ADP + 8 L-Methionine + 56 L-Serine + 32 L-Alanine + 48 L-Aspartate + 32 Glycine + 33 L-Asparagine + 33 L-Arginine + 5 L-Tryptophan + 21 L-Phenylalanine + 48 L-Lysine + 24 L-Tyrosine + 29 L-Threonine + 5 L-Cysteine + 51 L-Leucine + 11 L-Histidine + 30 L-Valine + 24 L-Proline + 48 L-Isoleucine  (cytoplasm)

8215. r_PAS_chr4_0239_subunit_degradation
   1505 H2O + 1505 ATP + PAS_chr4_0239_subunit -> 1505 H+ + 1505 Phosphate + 47 L-Glutamine + 70 L-Glutamate + 1505 ADP + 40 L-Methionine + 79 L-Serine + 61 L-Alanine + 70 L-Aspartate + 83 Glycine + 51 L-Asparagine + 60 L-Arginine + 4 L-Tryptophan + 40 L-Phenylalanine + 85 L-Lysine + 45 L-Tyrosine + 54 L-Threonine + 19 L-Cysteine + 110 L-Leucine + 26 L-Histidine + 77 L-Valine + 51 L-Proline + 87 L-Isoleucine  (cytoplasm)

8216. r_PAS_chr4_0245_subunit_degradation
   280 H2O + 280 ATP + PAS_chr4_0245_subunit -> 280 H+ + 280 Phosphate + 10 L-Glutamine + 14 L-Glutamate + 280 ADP + 5 L-Methionine + 20 L-Serine + 17 L-Alanine + 4 L-Aspartate + 26 Glycine + 9 L-Asparagine + 10 L-Arginine + 3 L-Tryptophan + 16 L-Phenylalanine + 12 L-Lysine + 5 L-Tyrosine + 13 L-Threonine + 21 L-Leucine + 3 L-Histidine + 11 L-Valine + 8 L-Proline + 10 L-Isoleucine  (cytoplasm)

8217. r_PAS_chr4_0248_subunit_degradation
   526 H2O + 526 ATP + PAS_chr4_0248_subunit -> 526 H+ + 526 Phosphate + 13 L-Glutamine + 26 L-Glutamate + 526 ADP + 10 L-Methionine + 23 L-Serine + 37 L-Alanine + 23 L-Aspartate + 32 Glycine + 15 L-Asparagine + 14 L-Arginine + 6 L-Tryptophan + 18 L-Phenylalanine + 30 L-Lysine + 17 L-Tyrosine + 24 L-Threonine + 4 L-Cysteine + 36 L-Leucine + 6 L-Histidine + 28 L-Valine + 24 L-Proline + 20 L-Isoleucine  (cytoplasm)

8218. r_PAS_chr4_0254_SP_degradation
   27 H2O + 27 ATP + PAS_chr4_0254_sp -> 27 H+ + 27 Phosphate + 4 L-Glutamine + 27 ADP + L-Methionine + 3 L-Serine + 3 L-Asparagine + 3 L-Threonine + 6 L-Leucine + L-Histidine  (cytoplasm)

8219. r_PAS_chr4_0264_SP_degradation
   27 H2O + 27 ATP + PAS_chr4_0264_sp -> 27 H+ + 27 Phosphate + 27 ADP + L-Methionine + 4 L-Serine + L-Alanine + 3 L-Aspartate + 2 L-Phenylalanine + L-Tyrosine + L-Threonine + 3 L-Leucine + L-Histidine + 2 L-Valine + L-Proline + L-Isoleucine  (cytoplasm)

8220. r_PAS_chr4_0269_subunit_degradation
   1215 H2O + 1215 ATP + PAS_chr4_0269_subunit -> 1215 H+ + 1215 Phosphate + 50 L-Glutamine + 100 L-Glutamate + 1215 ADP + 15 L-Methionine + 80 L-Serine + 37 L-Alanine + 83 L-Aspartate + 41 Glycine + 47 L-Asparagine + 47 L-Arginine + 6 L-Tryptophan + 38 L-Phenylalanine + 86 L-Lysine + 14 L-Tyrosine + 49 L-Threonine + 8 L-Cysteine + 101 L-Leucine + 12 L-Histidine + 52 L-Valine + 21 L-Proline + 49 L-Isoleucine  (cytoplasm)

8221. r_PAS_chr4_0272_subunit_degradation
   746 H2O + 746 ATP + PAS_chr4_0272_subunit -> 746 H+ + 746 Phosphate + 14 L-Glutamine + 40 L-Glutamate + 746 ADP + 11 L-Methionine + 37 L-Serine + 52 L-Alanine + 38 L-Aspartate + 46 Glycine + 26 L-Asparagine + 33 L-Arginine + 5 L-Tryptophan + 24 L-Phenylalanine + 35 L-Lysine + 13 L-Tyrosine + 29 L-Threonine + 5 L-Cysteine + 56 L-Leucine + 10 L-Histidine + 37 L-Valine + 26 L-Proline + 38 L-Isoleucine  (cytoplasm)

8222. r_PAS_chr4_0283_SP_degradation
   27 H2O + 27 ATP + PAS_chr4_0283_sp -> 27 H+ + 27 Phosphate + 2 L-Glutamate + 27 ADP + L-Methionine + 2 L-Serine + 2 L-Aspartate + 3 L-Arginine + 2 L-Phenylalanine + L-Lysine + 2 L-Tyrosine + L-Threonine + L-Leucine + 2 L-Valine + L-Proline + L-Isoleucine  (cytoplasm)

8223. r_PAS_chr4_0302_subunit_degradation
   1898 H2O + 1898 ATP + PAS_chr4_0302_subunit -> 1898 H+ + 1898 Phosphate + 51 L-Glutamine + 88 L-Glutamate + 1898 ADP + 34 L-Methionine + 99 L-Serine + 96 L-Alanine + 92 L-Aspartate + 102 Glycine + 75 L-Asparagine + 77 L-Arginine + 8 L-Tryptophan + 55 L-Phenylalanine + 112 L-Lysine + 36 L-Tyrosine + 73 L-Threonine + 23 L-Cysteine + 147 L-Leucine + 28 L-Histidine + 107 L-Valine + 65 L-Proline + 93 L-Isoleucine  (cytoplasm)

8224. r_PAS_chr4_0311_subunit_degradation
   486 H2O + 486 ATP + PAS_chr4_0311_subunit -> 486 H+ + 486 Phosphate + 21 L-Glutamine + 21 L-Glutamate + 486 ADP + 8 L-Methionine + 22 L-Serine + 23 L-Alanine + 18 L-Aspartate + 32 Glycine + 20 L-Asparagine + 9 L-Arginine + 5 L-Tryptophan + 11 L-Phenylalanine + 31 L-Lysine + 14 L-Tyrosine + 28 L-Threonine + 3 L-Cysteine + 40 L-Leucine + 5 L-Histidine + 26 L-Valine + 15 L-Proline + 23 L-Isoleucine  (cytoplasm)

8225. r_PAS_chr4_0323_subunit_degradation
   591 H2O + 591 ATP + PAS_chr4_0323_subunit -> 591 H+ + 591 Phosphate + 11 L-Glutamine + 36 L-Glutamate + 591 ADP + 13 L-Methionine + 41 L-Serine + 20 L-Alanine + 33 L-Aspartate + 16 Glycine + 20 L-Asparagine + 29 L-Arginine + 11 L-Tryptophan + 23 L-Phenylalanine + 43 L-Lysine + 11 L-Tyrosine + 22 L-Threonine + 7 L-Cysteine + 32 L-Leucine + 11 L-Histidine + 26 L-Valine + 25 L-Proline + 26 L-Isoleucine  (cytoplasm)

8226. r_PAS_chr4_0337_subunit_degradation
   747 H2O + 747 ATP + PAS_chr4_0337_subunit -> 747 H+ + 747 Phosphate + 16 L-Glutamine + 26 L-Glutamate + 747 ADP + 14 L-Methionine + 35 L-Serine + 46 L-Alanine + 25 L-Aspartate + 58 Glycine + 23 L-Asparagine + 16 L-Arginine + 10 L-Tryptophan + 34 L-Phenylalanine + 31 L-Lysine + 21 L-Tyrosine + 38 L-Threonine + 14 L-Cysteine + 52 L-Leucine + 17 L-Histidine + 30 L-Valine + 16 L-Proline + 54 L-Isoleucine  (cytoplasm)

8227. r_PAS_chr4_0342_SP_degradation
   27 H2O + 27 ATP + PAS_chr4_0342_sp -> 27 H+ + 27 Phosphate + 27 ADP + L-Methionine + L-Serine + L-Alanine + L-Asparagine + L-Arginine + 2 L-Phenylalanine + 2 L-Threonine + L-Cysteine + 5 L-Leucine + L-Histidine + 5 L-Valine  (cytoplasm)

8228. r_PAS_chr4_0347_SP_degradation
   27 H2O + 27 ATP + PAS_chr4_0347_sp -> 27 H+ + 27 Phosphate + L-Glutamine + L-Glutamate + 27 ADP + L-Methionine + 3 L-Serine + 3 L-Alanine + L-Aspartate + 2 Glycine + L-Phenylalanine + L-Lysine + L-Tyrosine + 3 L-Threonine + 3 L-Leucine  (cytoplasm)

8229. r_PAS_chr4_0368_SP_degradation
   27 H2O + 27 ATP + PAS_chr4_0368_sp -> 27 H+ + 27 Phosphate + 2 L-Glutamate + 27 ADP + L-Methionine + 2 L-Serine + 2 L-Alanine + 2 L-Phenylalanine + L-Lysine + L-Tyrosine + 3 L-Threonine + 4 L-Leucine + 3 L-Valine  (cytoplasm)

8230. r_PAS_chr4_0398_SP_degradation
   27 H2O + 27 ATP + PAS_chr4_0398_sp -> 27 H+ + 27 Phosphate + L-Glutamate + 27 ADP + 2 L-Methionine + 2 L-Serine + L-Alanine + 4 Glycine + L-Asparagine + L-Tyrosine + 3 L-Threonine + L-Cysteine + L-Leucine + L-Valine + 3 L-Isoleucine  (cytoplasm)

8231. r_PAS_chr4_0416_subunit_degradation
   536 H2O + 536 ATP + PAS_chr4_0416_subunit -> 536 H+ + 536 Phosphate + 15 L-Glutamine + 23 L-Glutamate + 536 ADP + 8 L-Methionine + 39 L-Serine + 36 L-Alanine + 22 L-Aspartate + 24 Glycine + 12 L-Asparagine + 17 L-Arginine + 3 L-Tryptophan + 19 L-Phenylalanine + 29 L-Lysine + 13 L-Tyrosine + 23 L-Threonine + L-Cysteine + 35 L-Leucine + 9 L-Histidine + 35 L-Valine + 21 L-Proline + 30 L-Isoleucine  (cytoplasm)

8232. r_PAS_chr4_0419_subunit_degradation
   1063 H2O + 1063 ATP + PAS_chr4_0419_subunit -> 1063 H+ + 1063 Phosphate + 18 L-Glutamine + 79 L-Glutamate + 1063 ADP + 22 L-Methionine + 61 L-Serine + 57 L-Alanine + 57 L-Aspartate + 51 Glycine + 28 L-Asparagine + 47 L-Arginine + 5 L-Tryptophan + 23 L-Phenylalanine + 71 L-Lysine + 10 L-Tyrosine + 48 L-Threonine + 7 L-Cysteine + 78 L-Leucine + 9 L-Histidine + 41 L-Valine + 43 L-Proline + 64 L-Isoleucine  (cytoplasm)

8233. r_PAS_chr4_0439_SP_degradation
   27 H2O + 27 ATP + PAS_chr4_0439_sp -> 27 H+ + 27 Phosphate + L-Glutamine + L-Glutamate + 27 ADP + L-Methionine + L-Serine + 3 L-Alanine + 4 Glycine + L-Asparagine + L-Lysine + L-Tyrosine + 3 L-Leucine + 4 L-Valine  (cytoplasm)

8234. r_PAS_chr4_0449_subunit_degradation
   659 H2O + 659 ATP + PAS_chr4_0449_subunit -> 659 H+ + 659 Phosphate + 25 L-Glutamine + 16 L-Glutamate + 659 ADP + 13 L-Methionine + 45 L-Serine + 35 L-Alanine + 10 L-Aspartate + 32 Glycine + 18 L-Asparagine + 24 L-Arginine + 7 L-Tryptophan + 30 L-Phenylalanine + 36 L-Lysine + 15 L-Tyrosine + 34 L-Threonine + 6 L-Cysteine + 65 L-Leucine + 11 L-Histidine + 30 L-Valine + 23 L-Proline + 33 L-Isoleucine  (cytoplasm)

8235. r_PAS_chr4_0450_SP_degradation
   27 H2O + 27 ATP + PAS_chr4_0450_sp -> 27 H+ + 27 Phosphate + 27 ADP + L-Methionine + 2 L-Serine + L-Alanine + L-Asparagine + 2 L-Arginine + L-Tryptophan + L-Phenylalanine + L-Threonine + L-Cysteine + 5 L-Leucine + 2 L-Valine + 3 L-Isoleucine  (cytoplasm)

8236. r_PAS_chr4_0451_SP_degradation
   27 H2O + 27 ATP + PAS_chr4_0451_sp -> 27 H+ + 27 Phosphate + 2 L-Glutamine + 27 ADP + 2 L-Methionine + L-Serine + L-Alanine + L-Aspartate + Glycine + 2 L-Arginine + L-Tryptophan + 2 L-Phenylalanine + L-Lysine + L-Tyrosine + 3 L-Leucine + 2 L-Valine + L-Isoleucine  (cytoplasm)

8237. r_PAS_chr4_0465_SP_degradation
   27 H2O + 27 ATP + PAS_chr4_0465_sp -> 27 H+ + 27 Phosphate + L-Glutamine + L-Glutamate + 27 ADP + L-Methionine + 2 L-Serine + 3 L-Alanine + Glycine + 2 L-Asparagine + 3 L-Lysine + L-Tyrosine + 3 L-Threonine + L-Valine + 2 L-Isoleucine  (cytoplasm)

8238. r_PAS_chr4_0471_SP_degradation
   27 H2O + 27 ATP + PAS_chr4_0471_sp -> 27 H+ + 27 Phosphate + 3 L-Glutamine + 27 ADP + 2 L-Methionine + 2 L-Serine + L-Alanine + L-Aspartate + L-Arginine + L-Lysine + L-Tyrosine + L-Threonine + 4 L-Leucine + 2 L-Histidine + L-Proline + L-Isoleucine  (cytoplasm)

8239. r_PAS_chr4_0477_subunit_degradation
   313 H2O + 313 ATP + PAS_chr4_0477_subunit -> 313 H+ + 313 Phosphate + 7 L-Glutamine + 15 L-Glutamate + 313 ADP + 9 L-Methionine + 17 L-Serine + 15 L-Alanine + 12 L-Aspartate + 16 Glycine + 14 L-Asparagine + 11 L-Arginine + 4 L-Tryptophan + 7 L-Phenylalanine + 21 L-Lysine + 7 L-Tyrosine + 9 L-Threonine + 2 L-Cysteine + 27 L-Leucine + 5 L-Histidine + 14 L-Valine + 9 L-Proline + 21 L-Isoleucine  (cytoplasm)

8240. r_PAS_chr4_0488_SP_degradation
   27 H2O + 27 ATP + PAS_chr4_0488_sp -> 27 H+ + 27 Phosphate + 27 ADP + L-Methionine + 2 L-Serine + L-Alanine + 2 L-Aspartate + 2 Glycine + L-Asparagine + L-Arginine + L-Lysine + 3 L-Tyrosine + L-Threonine + L-Cysteine + 2 L-Leucine + L-Valine + L-Proline + L-Isoleucine  (cytoplasm)

8241. r_PAS_chr4_0508_SP_degradation
   27 H2O + 27 ATP + PAS_chr4_0508_sp -> 27 H+ + 27 Phosphate + L-Glutamate + 27 ADP + L-Methionine + 7 L-Serine + L-Alanine + Glycine + 4 L-Asparagine + 2 L-Arginine + 2 L-Threonine + L-Leucine + L-Proline  (cytoplasm)

8242. r_PAS_chr4_0511_subunit_degradation
   569 H2O + 569 ATP + PAS_chr4_0511_subunit -> 569 H+ + 569 Phosphate + 15 L-Glutamine + 21 L-Glutamate + 569 ADP + 9 L-Methionine + 37 L-Serine + 48 L-Alanine + 22 L-Aspartate + 50 Glycine + 25 L-Asparagine + 17 L-Arginine + 4 L-Tryptophan + 21 L-Phenylalanine + 19 L-Lysine + 10 L-Tyrosine + 22 L-Threonine + 6 L-Cysteine + 35 L-Leucine + 9 L-Histidine + 23 L-Valine + 19 L-Proline + 27 L-Isoleucine  (cytoplasm)

8243. r_PAS_chr4_0535_subunit_degradation
   158 H2O + 158 ATP + PAS_chr4_0535_subunit -> 158 H+ + 158 Phosphate + 12 L-Glutamine + 6 L-Glutamate + 158 ADP + 6 L-Methionine + 5 L-Serine + 5 L-Alanine + 5 L-Aspartate + 3 Glycine + 8 L-Asparagine + 10 L-Arginine + L-Tryptophan + 9 L-Phenylalanine + 10 L-Lysine + 6 L-Tyrosine + 7 L-Threonine + L-Cysteine + 10 L-Leucine + 3 L-Histidine + 9 L-Valine + 3 L-Proline + 4 L-Isoleucine  (cytoplasm)

8244. r_PAS_chr4_0544_SP_degradation
   27 H2O + 27 ATP + PAS_chr4_0544_sp -> 27 H+ + 27 Phosphate + 27 ADP + L-Methionine + L-Alanine + L-Aspartate + Glycine + L-Asparagine + 2 L-Phenylalanine + L-Lysine + 9 L-Leucine + L-Histidine + 3 L-Isoleucine  (cytoplasm)

8245. r_PAS_chr4_0579_SP_degradation
   23 H2O + 23 ATP + PAS_chr4_0579_sp -> 23 H+ + 23 Phosphate + 23 ADP + 2 L-Methionine + 3 L-Serine + L-Alanine + L-Aspartate + Glycine + L-Lysine + 2 L-Threonine + L-Cysteine + 4 L-Leucine + 2 L-Isoleucine  (cytoplasm)

8246. r_PAS_chr4_0580_subunit_degradation
   474 H2O + 474 ATP + PAS_chr4_0580_subunit -> 474 H+ + 474 Phosphate + 8 L-Glutamine + 19 L-Glutamate + 474 ADP + 9 L-Methionine + 25 L-Serine + 29 L-Alanine + 24 L-Aspartate + 30 Glycine + 15 L-Asparagine + 14 L-Arginine + 2 L-Tryptophan + 13 L-Phenylalanine + 29 L-Lysine + 7 L-Tyrosine + 24 L-Threonine + L-Cysteine + 33 L-Leucine + 9 L-Histidine + 32 L-Valine + 15 L-Proline + 28 L-Isoleucine  (cytoplasm)

8247. r_PAS_chr4_0587_subunit_degradation
   646 H2O + 646 ATP + PAS_chr4_0587_subunit -> 646 H+ + 646 Phosphate + 21 L-Glutamine + 32 L-Glutamate + 646 ADP + 11 L-Methionine + 39 L-Serine + 51 L-Alanine + 23 L-Aspartate + 35 Glycine + 17 L-Asparagine + 25 L-Arginine + 3 L-Tryptophan + 19 L-Phenylalanine + 36 L-Lysine + 19 L-Tyrosine + 26 L-Threonine + 2 L-Cysteine + 44 L-Leucine + 10 L-Histidine + 33 L-Valine + 24 L-Proline + 28 L-Isoleucine  (cytoplasm)

8248. r_PAS_chr4_0592_subunit_degradation
   427 H2O + 427 ATP + PAS_chr4_0592_subunit -> 427 H+ + 427 Phosphate + 10 L-Glutamine + 12 L-Glutamate + 427 ADP + 12 L-Methionine + 31 L-Serine + 38 L-Alanine + 10 L-Aspartate + 20 Glycine + 16 L-Asparagine + 13 L-Arginine + 3 L-Tryptophan + 14 L-Phenylalanine + 13 L-Lysine + 13 L-Tyrosine + 25 L-Threonine + 3 L-Cysteine + 26 L-Leucine + 8 L-Histidine + 22 L-Valine + 19 L-Proline + 22 L-Isoleucine  (cytoplasm)

8249. r_PAS_chr4_0610_SP_degradation
   24 H2O + 24 ATP + PAS_chr4_0610_sp -> 24 H+ + 24 Phosphate + L-Glutamine + 24 ADP + L-Methionine + 2 L-Serine + 2 L-Alanine + L-Tryptophan + L-Phenylalanine + L-Lysine + L-Threonine + 5 L-Leucine + L-Histidine + 3 L-Isoleucine  (cytoplasm)

8250. r_PAS_chr4_0621_SP_degradation
   23 H2O + 23 ATP + PAS_chr4_0621_sp -> 23 H+ + 23 Phosphate + 23 ADP + L-Methionine + 2 L-Serine + 3 L-Alanine + L-Asparagine + L-Arginine + 2 L-Threonine + 6 L-Leucine + 2 L-Valine  (cytoplasm)

8251. r_PAS_chr4_0645_subunit_degradation
   560 H2O + 560 ATP + PAS_chr4_0645_subunit -> 560 H+ + 560 Phosphate + 15 L-Glutamine + 35 L-Glutamate + 560 ADP + 8 L-Methionine + 25 L-Serine + 33 L-Alanine + 17 L-Aspartate + 36 Glycine + 16 L-Asparagine + 15 L-Arginine + 3 L-Tryptophan + 16 L-Phenylalanine + 39 L-Lysine + 14 L-Tyrosine + 25 L-Threonine + 7 L-Cysteine + 41 L-Leucine + 9 L-Histidine + 30 L-Valine + 17 L-Proline + 31 L-Isoleucine  (cytoplasm)

8252. r_PAS_chr4_0662_SP_degradation
   27 H2O + 27 ATP + PAS_chr4_0662_sp -> 27 H+ + 27 Phosphate + L-Glutamine + 2 L-Glutamate + 27 ADP + L-Methionine + 3 L-Serine + 4 L-Aspartate + 3 L-Asparagine + L-Arginine + 2 L-Phenylalanine + L-Lysine + L-Leucine + 2 L-Isoleucine  (cytoplasm)

8253. r_PAS_chr4_0674_subunit_degradation
   158 H2O + 158 ATP + PAS_chr4_0674_subunit -> 158 H+ + 158 Phosphate + 4 L-Glutamine + 11 L-Glutamate + 158 ADP + 3 L-Methionine + 5 L-Serine + 6 L-Alanine + 12 L-Aspartate + 7 Glycine + 4 L-Asparagine + 9 L-Arginine + 6 L-Phenylalanine + 8 L-Lysine + 2 L-Tyrosine + 8 L-Threonine + 9 L-Leucine + 2 L-Histidine + 10 L-Valine + 6 L-Proline + 11 L-Isoleucine  (cytoplasm)

8254. r_PAS_chr4_0688_subunit_degradation
   418 H2O + 418 ATP + PAS_chr4_0688_subunit -> 418 H+ + 418 Phosphate + 15 L-Glutamine + 19 L-Glutamate + 418 ADP + 11 L-Methionine + 15 L-Serine + 28 L-Alanine + 9 L-Aspartate + 28 Glycine + 10 L-Asparagine + 19 L-Arginine + L-Tryptophan + 8 L-Phenylalanine + 22 L-Lysine + 11 L-Tyrosine + 24 L-Threonine + 3 L-Cysteine + 34 L-Leucine + 4 L-Histidine + 26 L-Valine + 16 L-Proline + 20 L-Isoleucine  (cytoplasm)

8255. r_PAS_chr4_0691_subunit_degradation
   709 H2O + 709 ATP + PAS_chr4_0691_subunit -> 709 H+ + 709 Phosphate + 26 L-Glutamine + 31 L-Glutamate + 709 ADP + 13 L-Methionine + 54 L-Serine + 17 L-Alanine + 38 L-Aspartate + 28 Glycine + 32 L-Asparagine + 19 L-Arginine + 7 L-Tryptophan + 33 L-Phenylalanine + 40 L-Lysine + 21 L-Tyrosine + 30 L-Threonine + 4 L-Cysteine + 46 L-Leucine + 17 L-Histidine + 24 L-Valine + 30 L-Proline + 37 L-Isoleucine  (cytoplasm)

8256. r_PAS_chr4_0692_SP_degradation
   27 H2O + 27 ATP + PAS_chr4_0692_sp -> 27 H+ + 27 Phosphate + 27 ADP + 2 L-Methionine + 4 L-Serine + 2 L-Alanine + 2 Glycine + L-Tryptophan + L-Phenylalanine + 4 L-Leucine + 2 L-Valine + 3 L-Isoleucine  (cytoplasm)

8257. r_PAS_chr4_0697_subunit_degradation
   412 H2O + 412 ATP + PAS_chr4_0697_subunit -> 412 H+ + 412 Phosphate + 14 L-Glutamine + 26 L-Glutamate + 412 ADP + 6 L-Methionine + 24 L-Serine + 16 L-Alanine + 20 L-Aspartate + 18 Glycine + 20 L-Asparagine + 7 L-Arginine + 4 L-Tryptophan + 12 L-Phenylalanine + 26 L-Lysine + 12 L-Tyrosine + 16 L-Threonine + 3 L-Cysteine + 32 L-Leucine + 9 L-Histidine + 17 L-Valine + 8 L-Proline + 28 L-Isoleucine  (cytoplasm)

8258. r_PAS_chr4_0705_subunit_degradation
   639 H2O + 639 ATP + PAS_chr4_0705_subunit -> 639 H+ + 639 Phosphate + 20 L-Glutamine + 30 L-Glutamate + 639 ADP + 11 L-Methionine + 36 L-Serine + 21 L-Alanine + 35 L-Aspartate + 22 Glycine + 31 L-Asparagine + 24 L-Arginine + 2 L-Tryptophan + 17 L-Phenylalanine + 39 L-Lysine + 20 L-Tyrosine + 28 L-Threonine + 7 L-Cysteine + 52 L-Leucine + 8 L-Histidine + 29 L-Valine + 23 L-Proline + 38 L-Isoleucine  (cytoplasm)

8259. r_PAS_chr4_0712_SP_degradation
   27 H2O + 27 ATP + PAS_chr4_0712_sp -> 27 H+ + 27 Phosphate + 2 L-Glutamate + 27 ADP + L-Methionine + L-Alanine + L-Aspartate + Glycine + L-Asparagine + L-Arginine + 2 L-Lysine + L-Threonine + 3 L-Leucine + L-Valine + 4 L-Proline + 2 L-Isoleucine  (cytoplasm)

8260. r_PAS_chr4_0732_SP_degradation
   27 H2O + 27 ATP + PAS_chr4_0732_sp -> 27 H+ + 27 Phosphate + 3 L-Glutamine + 2 L-Glutamate + 27 ADP + L-Methionine + L-Aspartate + L-Asparagine + L-Arginine + L-Threonine + 2 L-Cysteine + 2 L-Leucine + 2 L-Histidine + 4 L-Valine + L-Isoleucine  (cytoplasm)

8261. r_PAS_chr4_0733_subunit_degradation
   828 H2O + 828 ATP + PAS_chr4_0733_subunit -> 828 H+ + 828 Phosphate + 19 L-Glutamine + 40 L-Glutamate + 828 ADP + 19 L-Methionine + 39 L-Serine + 57 L-Alanine + 41 L-Aspartate + 60 Glycine + 20 L-Asparagine + 38 L-Arginine + 8 L-Tryptophan + 23 L-Phenylalanine + 29 L-Lysine + 19 L-Tyrosine + 43 L-Threonine + 14 L-Cysteine + 48 L-Leucine + 29 L-Histidine + 37 L-Valine + 21 L-Proline + 34 L-Isoleucine  (cytoplasm)

8262. r_PAS_chr4_0735_subunit_degradation
   260 H2O + 260 ATP + PAS_chr4_0735_subunit -> 260 H+ + 260 Phosphate + 3 L-Glutamine + 20 L-Glutamate + 260 ADP + 5 L-Methionine + 11 L-Serine + 7 L-Alanine + 14 L-Aspartate + 12 Glycine + 8 L-Asparagine + 3 L-Arginine + 7 L-Tryptophan + 12 L-Phenylalanine + 17 L-Lysine + 5 L-Tyrosine + 10 L-Threonine + 2 L-Cysteine + 15 L-Leucine + 2 L-Histidine + 15 L-Valine + 13 L-Proline + 20 L-Isoleucine  (cytoplasm)

8263. r_PAS_chr4_0737_SP_degradation
   27 H2O + 27 ATP + PAS_chr4_0737_sp -> 27 H+ + 27 Phosphate + 27 ADP + 2 L-Methionine + 3 L-Serine + L-Alanine + 2 L-Asparagine + L-Arginine + 3 L-Phenylalanine + 2 L-Lysine + L-Threonine + L-Leucine + L-Valine + 2 L-Proline + 2 L-Isoleucine  (cytoplasm)

8264. r_PAS_chr4_0744_subunit_degradation
   253 H2O + 253 ATP + PAS_chr4_0744_subunit -> 253 H+ + 253 Phosphate + 5 L-Glutamine + 7 L-Glutamate + 253 ADP + 11 L-Methionine + 13 L-Serine + 8 L-Alanine + 11 L-Aspartate + 12 Glycine + 10 L-Asparagine + 12 L-Arginine + 3 L-Tryptophan + 12 L-Phenylalanine + 17 L-Lysine + 4 L-Tyrosine + 13 L-Threonine + 16 L-Leucine + 4 L-Histidine + 15 L-Valine + 10 L-Proline + 13 L-Isoleucine  (cytoplasm)

8265. r_PAS_chr4_0777_SP_degradation
   27 H2O + 27 ATP + PAS_chr4_0777_sp -> 27 H+ + 27 Phosphate + 4 L-Glutamate + 27 ADP + 2 L-Methionine + 2 L-Serine + 2 L-Alanine + L-Aspartate + 3 L-Asparagine + 3 L-Arginine + L-Lysine + L-Threonine + L-Leucine + L-Valine  (cytoplasm)

8266. r_PAS_chr4_0788_subunit_degradation
   331 H2O + 331 ATP + PAS_chr4_0788_subunit -> 331 H+ + 331 Phosphate + 16 L-Glutamine + 14 L-Glutamate + 331 ADP + 3 L-Methionine + 19 L-Serine + 13 L-Alanine + 14 L-Aspartate + 13 Glycine + 25 L-Asparagine + 7 L-Arginine + 6 L-Tryptophan + 17 L-Phenylalanine + 13 L-Lysine + 10 L-Tyrosine + 16 L-Threonine + 4 L-Cysteine + 25 L-Leucine + 6 L-Histidine + 15 L-Valine + 7 L-Proline + 13 L-Isoleucine  (cytoplasm)

8267. r_PAS_chr4_0795_subunit_degradation
   899 H2O + 899 ATP + PAS_chr4_0795_subunit -> 899 H+ + 899 Phosphate + 16 L-Glutamine + 50 L-Glutamate + 899 ADP + 15 L-Methionine + 52 L-Serine + 58 L-Alanine + 36 L-Aspartate + 64 Glycine + 41 L-Asparagine + 25 L-Arginine + 10 L-Tryptophan + 20 L-Phenylalanine + 51 L-Lysine + 19 L-Tyrosine + 39 L-Threonine + 6 L-Cysteine + 55 L-Leucine + 9 L-Histidine + 50 L-Valine + 28 L-Proline + 49 L-Isoleucine  (cytoplasm)

8268. r_PAS_chr4_0806_SP_degradation
   27 H2O + 27 ATP + PAS_chr4_0806_sp -> 27 H+ + 27 Phosphate + 27 ADP + L-Methionine + 2 L-Serine + 4 L-Alanine + 2 L-Aspartate + L-Phenylalanine + L-Tyrosine + L-Threonine + 5 L-Leucine + L-Valine + 3 L-Isoleucine  (cytoplasm)

8269. r_PAS_chr4_0819_subunit_degradation
   635 H2O + 635 ATP + PAS_chr4_0819_subunit -> 635 H+ + 635 Phosphate + 16 L-Glutamine + 32 L-Glutamate + 635 ADP + 13 L-Methionine + 41 L-Serine + 39 L-Alanine + 24 L-Aspartate + 26 Glycine + 25 L-Asparagine + 31 L-Arginine + 3 L-Tryptophan + 16 L-Phenylalanine + 26 L-Lysine + 13 L-Tyrosine + 28 L-Threonine + 4 L-Cysteine + 52 L-Leucine + 7 L-Histidine + 34 L-Valine + 26 L-Proline + 34 L-Isoleucine  (cytoplasm)